Starch and sucrose metabolism in Lacticaseibacillus rhamnosus
Subsystem of Lactobacillus rhamnosus PEL5 (Tjmoutinho/Lactobacillus), a genome-scale metabolic model of Lacticaseibacillus rhamnosus. It holds 12 reactions and 13 genes.
The model file names no subsystems; reactions are grouped by the subsystem or pathway that their identifiers have in BiGG, VMH, KEGG or MetaCyc, so a group may be only a fragment of its pathway.

reaction | equation | compartment | EC | gene rule | PMID
rxn00695_c: ATP:alpha-D-glucose-1-phosphate adenylyltransferase | ATP + Glucose-1-phosphate <=> PPi + ADPglucose | cytosol | 2.7.7.27 | 1457395_._3_._peg_._2488 and 1457395_._3_._peg_._2489 | -
rxn01966_c: alpha,alpha-Trehalose:orthophosphate beta-D-glucosyltransferase | Phosphate + TRHL <=> D-Glucose + beta-D-Glucose 1-phosphate | cytosol | 2.4.1.64 | 1457395_._3_._peg_._1081 | -
rxn01132_c: Maltose:phosphate 1-beta-D-glucosyltransferase | Phosphate + Maltose <=> D-Glucose + beta-D-Glucose 1-phosphate | cytosol | 2.4.1.8 | 1457395_._3_._peg_._1081 | -
rxn00606_c: alpha,alpha-Trehalose-6-phosphate phosphoglucohydrolase | H2O + Trehalose 6-phosphate <=> D-Glucose + D-glucose-6-phosphate | cytosol | 3.2.1.122, 3.2.1.93 | 1457395_._3_._peg_._364 | -
rxn05746_c: Maltodextrin glucosidase (maltotriose) | H2O + Amylotriose <=> D-Glucose + Maltose | cytosol | 2.4.1.8, 3.2.1.20 | 1457395_._3_._peg_._2686 | -
rxn00007_c: alpha,alpha-Trehalose glucohydrolase | H2O + TRHL <=> 2 D-Glucose | cytosol | 3.2.1.28 | 1457395_._3_._peg_._708 | -
rxn00022_c: maltose glucohydrolase | H2O + Maltose => 2 D-Glucose | cytosol | 3.2.1.20 | 1457395_._3_._peg_._2686 or (1457395_._3_._peg_._2340 or 1457395_._3_._peg_._2912 or 1457395_._3_._peg_._666) | -
rxn01967_c: beta-D-Glucose 1-phosphate 1,6-phosphomutase | beta-D-Glucose 1-phosphate <=> beta-D-Glucose 6-phosphate | cytosol | 5.4.2.6 | 1457395_._3_._peg_._1082 or 1457395_._3_._peg_._1082 | -
rxn00020_c: cellobiose glucohydrolase | H2O + CELB => 2 beta-D-Glucose | cytosol | 3.2.1.21 | 1457395_._3_._peg_._450 | -
rxn01215_c: 3-phospho-D-glyceroyl-phosphate:alpha-D-glucose-1-phosphate 6-phosphotransferase | H+ + Glucose-1-phosphate + 1,3-Bisphospho-D-glycerate <=> 3-Phosphoglycerate + alpha-D-glucose-1,6-biphosphate | cytosol | 2.7.1.106 | 1457395_._3_._peg_._1451 | -
rxn00607_c: Maltose-6'-phosphate 6-phosphoglucohydrolase | H2O + maltose-6-phosphate => D-Glucose + D-glucose-6-phosphate | cytosol | 3.2.1.122 | 1457395_._3_._peg_._2151 | -
rxn00222_c: cellobiose glucohydrolase | H2O + CELB => 2 D-Glucose | cytosol | 3.2.1.21, 3.2.1.74 | 1457395_._3_._peg_._450 | -

Genes: 1457395_._3_._peg_._2686, 1457395_._3_._peg_._2340, 1457395_._3_._peg_._2912, 1457395_._3_._peg_._666, 1457395_._3_._peg_._2488, 1457395_._3_._peg_._2489, 1457395_._3_._peg_._1081, 1457395_._3_._peg_._450, 1457395_._3_._peg_._1451, 1457395_._3_._peg_._1082, 1457395_._3_._peg_._364, 1457395_._3_._peg_._2151, 1457395_._3_._peg_._708